iexGF_MM_BT (opencobra/cobratoolbox): O-Glycan Biosynthesis
Organism: Bacteroides thetaiotaomicron VPI-5482
13 reactions and 8 genes.

reaction | equation | compartment | EC | gene rule | PMID
alpha 1,4-N-acetylglucosaminyltransferase, Golgi apparatus | MMuacgam + MMcore2 -> MMh + MMudp + MMgncore2 | Golgi apparatus | - | 333424.1 | -
Core 3 beta-GlcNAc-transferase, Golgi apparatus | MMuacgam + MMTn_antigen -> MMh + MMudp + MMcore3 | Golgi apparatus | - | 272411.1 | -
Core 4 beta6-GalNAc-transferase, Golgi apparatus | MMuacgam + MMcore3 -> MMh + MMudp + MMcore4 | Golgi apparatus | - | 72077.1 | -
Core 5 alpha-GalNAc-transferase, Golgi apparatus | MMudpacgal + MMTn_antigen -> MMh + MMudp + MMcore5 | Golgi apparatus | - | - | -
Core 6 beta-GlcNAc-transferase A, Golgi apparatus | MMuacgam + MMTn_antigen -> MMh + MMudp + MMcore6 | Golgi apparatus | - | 14537.1 | -
N-acetylgalactosamine 4-beta-galactosyltransferase, Golgi apparatus | MMudpgal + MMcore6 -> MMh + MMudp + MMf1a | Golgi apparatus | - | - | -
Core 7 alpha-GalNAc-transferase, Golgi apparatus | MMudpacgal + MMTn_antigen -> MMh + MMudp + MMcore7 | Golgi apparatus | - | - | -
N-acetylgalactosamine 3-alpha-galactosyltransferase, Golgi apparatus | MMudpgal + MMTn_antigen -> MMh + MMudp + MMcore8 | Golgi apparatus | - | - | -
N-acetylgalactosamine 3-beta-galactosyltransferase, Golgi apparatus | MMudpgal + MMTn_antigen -> MMh + MMudp + MMT_antigen | Golgi apparatus | - | 94192.1 | -
alpha 1,4-N-acetylglucosaminyltransferase, Golgi apparatus | MMT_antigen + MMuacgam -> MMh + MMudp + MMgncore1 | Golgi apparatus | - | 333424.1 | -
beta-galactoside alpha-2,3-sialyltransferase (T antigen) | MMT_antigen + MMcmpacna -> MMh + MMcmp + MMsT_antigen | Golgi apparatus | - | 20442.1 or 20442.2 | -
alpha-N-acetylgalactosaminide alpha-2,6-sialyltransferase | MMcmpacna + MMsT_antigen -> MMh + MMcmp + MMdsT_antigen | Golgi apparatus | - | 20445.1 | -
alpha-N-acetylgalactosaminide alpha-2,6-sialyltransferase | MMcmpacna + MMTn_antigen -> MMh + MMcmp + MMsTn_antigen | Golgi apparatus | - | 20445.1 | -

Genes: 333424.1, 272411.1, 72077.1, 14537.1, 94192.1, 20445.1, 20442.1, 20442.2